De Novo Triacylglycerol Biosynthesis TG(10:0/a-25:0/a-21:0) (SMP0032052, PW032951)

Organism: Homo sapiens
Category: Metabolite Pathway / Metabolic

Description
A triglyceride (TG, triacylglycerol, TAG, or triacylglyceride) is an ester derived from glycerol and three fatty acids. Triglycerides are the main constituents of body fat in humans and other animals, as well as vegetable fat. They are also present in the blood to enable the bidirectional transference of adipose fat and blood glucose from the liver, and are a major component of human skin oils. (Wikipedia) De novo biosynthesis of triglycerides is also known as the phosphatidic acid pathway, and it is mainly associated with the liver and adipose tissue. All membrane-localized enzymes are coloured dark green in the image. First, dihydroxyacetone phosphate (or glycerone phosphate) from glycolysis is used by the cytosolic enzyme glycerol-3-phosphate dehydrogenase [NAD(+)] to synthesize sn-glycerol 3-phosphate. Second, the mitochondrial outer membrane enzyme glycerol-3-phosphate acyltransferase esterifies an acyl-group to the sn-1 position of sn-glycerol 3-phosphate to form 1-acyl-sn-glycerol 3-phosphate (lysophosphatidic acid or LPA). The next three steps are localized to the endoplasmic reticulum membrane. The enzyme 1-acyl-sn-glycerol-3-phosphate acyltransferase converts LPA into phosphatidic acid (1,2-diacyl-sn-glycerol 3-phosphate) by esterifying an acyl-group to the sn-2 position of the glycerol backbone. Next, magnesium-dependent phosphatidate phosphatase catalyzes the conversion of phosphatidic acid into diacylglycerol. Last, the enzyme diacylglycerol O-acyltransferase synthesizes triacylglycerol from diacylglycerol and a fatty acyl-CoA.

Steps
1. NADH + Dihydroxyacetone phosphate + Hydrogen Ion => NAD + Glycerol 3-phosphate; enzyme: Glycerol-3-phosphate dehydrogenase [NAD(+)], cytoplasmic (GPD1)
2. Decanoyl-CoA + Glycerol 3-phosphate => Coenzyme A + LPA(10:0/0:0); enzyme: Glycerol-3-phosphate acyltransferase 1, mitochondrial (GPAM)
3. Anteisopentacosanoyl-CoA + LPA(10:0/0:0) => Coenzyme A + PA(10:0/a-25:0); enzyme: 1-acyl-sn-glycerol-3-phosphate acyltransferase alpha (AGPAT1)
4. Water + PA(10:0/a-25:0) => DG(10:0/a-25:0/0:0) + Phosphate; enzyme: Phosphatidate phosphatase LPIN1 (LPIN1)
5. Anteisoheneicosanoyl-CoA + DG(10:0/a-25:0/0:0) => Coenzyme A + TG(10:0/a-25:0/a-21:0); enzyme: Diacylglycerol O-acyltransferase 1 (DGAT1)

Linked pathways
Glycolysis via Dihydroxyacetone phosphate

Proteins
Glycerol-3-phosphate acyltransferase 1, mitochondrial (GPAM, Q9HCL2); Glycerol-3-phosphate dehydrogenase [NAD(+)], cytoplasmic (GPD1, P21695); 1-acyl-sn-glycerol-3-phosphate acyltransferase alpha (AGPAT1, Q99943); Diacylglycerol O-acyltransferase 1 (DGAT1, O75907); Phosphatidate phosphatase LPIN1 (LPIN1, Q14693)

Metabolites
Anteisoheneicosanoyl-CoA; Anteisopentacosanoyl-CoA; Coenzyme A; DG(10:0/a-25:0/0:0); Decanoyl-CoA; Dihydroxyacetone phosphate; Glycerol 3-phosphate; Hydrogen Ion; LPA(10:0/0:0); NAD; NADH; PA(10:0/a-25:0); Phosphate; TG(10:0/a-25:0/a-21:0); Water

References
PMID 18238778, PMID 21873652, PMID 16214399, PMID 8944226, PMID 24549054, PMID 7772607, PMID 14702039, PMID 17974005